EMBL GEMs Arcobacter butzleri RM4018: genome-scale metabolic model of Arcobacter butzleri RM4018
Built automatically with CarveMe from the RefSeq genome (Machado et al. 2018, PMID 30192979).

The model has 1188 reactions, 929 metabolites and 495 genes. Metabolites by compartment: cytosol 655, periplasm 157, extracellular space 117.
The model file names no subsystems; reactions are grouped by the subsystem or pathway that their identifiers have in BiGG, VMH, KEGG or MetaCyc, so a group may be only a fragment of its pathway.

Subsystems (reactions, genes):
- Exchange and demand reactions: 117, 0
- Glycerophospholipid metabolism: 114, 10
- Transport, Inner Membrane: 104, 27
- Cofactor and Prosthetic Group Biosynthesis: 103, 85
- Cell Envelope Biosynthesis: 69, 26
- Nucleotide Salvage Pathway: 63, 34
- Transport, Outer Membrane Porin: 59, 2
- Lipopolysaccharide Biosynthesis / Recycling: 42, 15
- Transport: 36, 20
- Alternate Carbon Metabolism: 31, 31
- Membrane Lipid Metabolism: 30, 7
- Transport, extracellular: 25, 12
- Arginine and proline metabolism: 24, 19
- Inorganic Ion Transport and Metabolism: 24, 19
- Methionine Metabolism: 21, 14
- Transport, Outer Membrane: 19, 5
- Purine and Pyrimidine Biosynthesis: 19, 17
- Tyrosine, Tryptophan, and Phenylalanine Metabolism: 19, 23
- Oxidative Phosphorylation: 16, 15
- Valine, leucine, and isoleucine metabolism: 15, 12
- Glycolysis / Gluconeogenesis: 13, 17
- Threonine and Lysine Metabolism: 12, 13
- Histidine metabolism: 9, 10
- Amino acids and related molecules: 9, 9
- Folate Metabolism: 8, 6
- Citric Acid Cycle: 7, 6
- Reactions with no subsystem: 7, 4
- Cysteine Metabolism: 7, 10
- Alanine and Aspartate Metabolism: 6, 6
- Energy Metabolism: 6, 2
- Pentose phosphate pathway: 6, 5
- Glycine and Serine Metabolism: 6, 6
- Pyruvate metabolism: 5, 7
- Murein Recycling: 5, 4
- Glutamate metabolism: 5, 7
- Vitamins and Cofactor Biosynthesis: 5, 3
- Anaplerotic Reactions: 5, 4
- PHAs Metabolism: 4, 0
- Murein Biosynthesis: 4, 4
- Nucleotides: 4, 3
- Aromatic Compound degradation: 4, 1
- 4 hydroxyphenylacetate catabolism: 4, 1
- TCA cycle: 4, 6
- NAD Metabolism: 4, 1
- Tyrosine metabolism: 3, 1
- Riboflavin metabolism: 3, 3
- Lysine biosynthesis: 3, 2
- Nucleotide Metabolism: 3, 3
- Carbohydrates and related molecules: 3, 2
- Sulfur metabolism: 3, 2
- Respiratory chain: 3, 9
- Fatty acid synthesis: 3, 4
- Amino Acid Metabolism: 3, 3
- Pyrimidine metabolism: 3, 3
- Fatty acid activation: 3, 1
- Fatty Acid Metabolism: 3, 0
- Nitrogen metabolism: 3, 3
- Glycerolipid metabolism: 2, 3
- Redox Metabolism: 2, 2
- Glycerolipid Synthesis: 2, 1
- Membrane bioenergetics: 2, 1
- Folate biosynthesis: 2, 1
- Galactose metabolism: 2, 0
- Glyoxylate and dicarboxylate metabolism: 2, 3
- Methylglyoxal Metabolism: 2, 0
- Biomass and maintenance functions: 2, 2
- Gluconeogenesis: 2, 1
- Respiration: 2, 1
- Nucleotides and nucleic acids: 2, 4
- Urea cycle and metabolism of amino groups: 1, 1
- Aminosugars metabolism: 1, 0
- Propanoate metabolism: 1, 1
- Thiamine metabolism: 1, 1
- IMP Biosynthesis: 1, 1
- Phenylalanine, tyrosine and tryptophan biosynthesis: 1, 2
- ROS Detoxification: 1, 1
- Purine metabolism: 1, 0
- UTP/CTP de novo Synthesis: 1, 1
- Fatty Acid Degradation: 1, 1
- Methane metabolism: 1, 2
- Wood Ljungadhl Pathway: 1, 1
- Photosynthesis: 1, 0
- Glyoxylate Metabolism: 1, 0
- Butanoate metabolism: 1, 2
- Polyprenyl Metabolism: 1, 1
- Inositol phosphate metabolism: 1, 1
- 1 2 Propanediol Catabolism: 1, 0
- Nitrite metabolism: 1, 1
- Arabinogalactan biosynthesis: 1, 0
- Aromatic Acid Breakdown: 1, 0
- Putative Transporters: 1, 1
- Oxidoreduction of electron transfer metabolites: 1, 1
- SUCC transport: 1, 1
- Tryptophan metabolism: 1, 2
- Aminosugar metabolism: 1, 1

Biomass reaction Biomass reaction: 0.000215957 10-Formyltetrahydrofolate + 0.497466 L-Alanine + 0.000215957 S-Adenosyl-L-methionine + 0.286451 L-Arginine + 0.233442 L-Asparagine + 0.233442 L-Aspartate + 52.4155 ATP + 0.00504062 Calcium + 0.00504062 Chloride + 0.000557809 Coenzyme A + 9.68419e-05 Co2+ + 0.129292 CTP + 0.000686609 Cu2+ + 0.0886878 L-Cysteine + 0.0253397 DATP + 0.0261638 DCTP + 0.0261638 DGTP + 0.0253397 DTTP + 0.000215957 Flavin adenine dinucleotide oxidized + 0.00650293 Fe2+ + 0.00756142 Fe3+ + 0.254849 L-Glutamine + 0.254849 L-Glutamate + 0.59329 Glycine + 0.208303 GTP + 47.0666 H2O + 0.0917461 L-Histidine + 0.281354 L-Isoleucine + 0.189029 Potassium + 0.436303 L-Leucine + 0.332324 L-Lysine + 0.148832 L-Methionine + 0.00840103 Magnesium + 0.000215957 5,10-Methylenetetrahydrofolate + 0.000669178 Mn2+ + 9.68419e-05 Menaquinol 8 + 0.00177318 Nicotinamide adenine dinucleotide + 0.000432883 Nicotinamide adenine dinucleotide phosphate + 0.179414 L-Phenylalanine + 0.214074 L-Proline + 0.000215957 Pyridoxal 5'-phosphate + 0.000215957 Riboflavin + 0.208977 L-Serine + 0.004201 Sulfate + 0.000215957 5,6,7,8-Tetrahydrofolate + 0.000215957 Thiamine diphosphate + 0.245675 L-Threonine + 0.0550478 L-Tryptophan + 0.133541 L-Tyrosine + 0.0968419 Undecaprenyl-diphospho-N-acetylmuramoyl-(N-acetylglucosamine)-L-ala-D-glu-meso-2,6-diaminopimeloyl-D-ala-D-ala + 0.139553 UTP + 0.409798 L-Valine + 0.000330231 Zinc => 52.2462 ADP + 52.2462 H+ + 52.242 Phosphate + 0.749462 Diphosphate